# Toluene degradation - Hymenobacter sp. APR13
KEGG pathway hym00623
Organism: Hymenobacter sp. APR13 (Prokaryotes > Bacteria > Bacteroidota > Hymenobacter)
Derived from the reference map by orthology, which does not show that the pathway is active here.
Class: Metabolism > Xenobiotics biodegradation and metabolism

Reactions:
* 3-Chloro-2-methyldienelactone => 3-Chloro-2-methylmaleylacetate. 3-Chloro-2-methyldienelactone + H2O <=> 3-Chloro-2-methylmaleylacetate (R09220, EC 3.1.1.45). Catalysed by carboxymethylenebutenolidase: N008_00555, N008_03610.
* 2-Chloro-5-methyl-cis-dienelactone => 2-Chloro-5-methylmaleylacetate. 2-Chloro-5-methyl-cis-dienelactone + H2O <=> 2-Chloro-5-methylmaleylacetate (R09222, EC 3.1.1.45). Catalysed by carboxymethylenebutenolidase: N008_00555, N008_03610.
